Transport, extracellular in Fulvimarina pelagi HTCC2506
Subsystem of EMBL GEMs Fulvimarina pelagi HTCC2506, a genome-scale metabolic model of Fulvimarina pelagi HTCC2506. It holds 22 reactions and 20 genes.
The model file names no subsystems; reactions are grouped by the subsystem or pathway that their identifiers have in BiGG, VMH, KEGG or MetaCyc, so a group may be only a fragment of its pathway.

- Acetaldehyde [extracellular space] <-> Acetaldehyde [cytosol]. Acetaldehyde reversible transport, spontaneous (no gene).
- L-Alanine [extracellular space] + H+ [extracellular space] <-> L-Alanine [cytosol] + H+ [cytosol]. L alanine reversible transport via proton symport, encoded by WP_007065311.1 or WP_007067154.1.
- L-Alanine [extracellular space] + Sodium [extracellular space] -> L-Alanine [cytosol] + Sodium [cytosol]. Alanine-Sodium symporter, encoded by WP_007067154.1.
- Benzoate [extracellular space] <-> Benzoate [cytosol]. Benzoate transport (diffusion), spontaneous (no gene).
- Choline [extracellular space] + H+ [extracellular space] <-> Choline [cytosol] + H+ [cytosol]. Choline transport via proton symport, encoded by WP_081448253.1.
- CO2 [extracellular space] <-> CO2 [cytosol]. CO2 transporter via diffusion, spontaneous (no gene).
- H+ [extracellular space] + D-Lactate [extracellular space] <-> H+ [cytosol] + D-Lactate [cytosol]. D lactate transport via proton symport, no gene assigned.
- Glycine [extracellular space] + H+ [extracellular space] <-> Glycine [cytosol] + H+ [cytosol]. Glycine reversible transport via proton symport, encoded by WP_007065311.1 or WP_007067154.1.
- Guanosine [extracellular space] + H+ [extracellular space] -> Guanosine [cytosol] + H+ [cytosol]. Guanosine transport in via proton symport, no gene assigned.
- H2O [extracellular space] <-> H2O [cytosol]. H2O transport via diffusion, encoded by WP_007068219.1 (can also be spontaneous).
- Hydrogen sulfide [extracellular space] <-> Hydrogen sulfide [cytosol]. H2St, spontaneous (no gene).
- H+ [extracellular space] + Potassium [extracellular space] -> H+ [cytosol] + Potassium [cytosol]. Potassium reversible transport  via proton symport, encoded by WP_007066815.1 or WP_007066868.1 or WP_007067917.1.
- Sodium [cytosol] + H+ [extracellular space] -> H+ [cytosol] + Sodium [extracellular space]. Sodium proton antiporter  HNA is 11, encoded by WP_007067294.1 or WP_007067295.1 or WP_007067297.1 or WP_007067298.1 or WP_007067299.1 or WP_007067300.1.
- Ammonium [extracellular space] <-> Ammonium [cytosol]. Ammonia reversible transport, encoded by WP_007065776.1 or WP_007065777.1 or WP_007068449.1 (can also be spontaneous).
- O2 [extracellular space] <-> O2 [cytosol]. O2 transport  diffusion, spontaneous (no gene).
- H+ [extracellular space] + Phosphate [extracellular space] <-> H+ [cytosol] + Phosphate [cytosol]. Phosphate reversible transport via symport, encoded by WP_007068172.1.
- H+ [extracellular space] + L-Proline [extracellular space] <-> H+ [cytosol] + L-Proline [cytosol]. L proline reversible transport via proton symport, encoded by WP_007068082.1.
- Sodium [extracellular space] + L-Proline [extracellular space] -> Sodium [cytosol] + L-Proline [cytosol]. Na+/Proline-L symporter, encoded by WP_007068082.1.
- Pyridoxine [extracellular space] <-> Pyridoxine [cytosol]. Pyridoxine transport via diffusion, no gene assigned.
- 2 Sodium [extracellular space] + Sulfate [extracellular space] -> 2 Sodium [cytosol] + Sulfate [cytosol]. SO4t4 2, encoded by WP_007068033.1.
- H+ [extracellular space] + Succinate [extracellular space] <-> H+ [cytosol] + Succinate [cytosol]. Succinate transport via proton symport, encoded by WP_007066075.1.
- H+ [extracellular space] + Xanthosine [extracellular space] <-> H+ [cytosol] + Xanthosine [cytosol]. Xanthosine transport in via proton symport, no gene assigned.